Pathway: Dioxin degradation - Paraburkholderia sp. 22B1P
KEGG pathway pazz00621
Organism: Paraburkholderia sp. 22B1P (Prokaryotes > Bacteria > Betaproteobacteria > Paraburkholderia)
Derived from the reference map by orthology, which does not show that the pathway is active here.
Only part of this genome's gene assignments is listed here.
Class: Metabolism > Xenobiotics biodegradation and metabolism

Reactions
- 2-Hydroxymuconate <=> gamma-Oxalocrotonate (R03966, EC 5.3.2.6). Catalysed by 4-oxalocrotonate tautomerase: PBP221_15260, PBP221_42340, PBP221_60080, PBP221_67710, PBP221_67830, PBP221_67840.
